One subsystem of 7120_Two-cell_model (extrevaro/CYANICA), a genome-scale metabolic model of an organism or community that the file does not name: 28 reactions and 14 genes.

- NADP+ + D-Glucose 6-phosphate → H+ + NADPH + D-Glucono-1,5-lactone 6-phosphate in the vegetative cell cytoplasm. D-Glucose-6-phosphate:NADP+ 1-oxoreductase (EC 1.1.1.47, 1.1.1.49, 3.1.1.31), encoded by all4019.
- H2O + D-Glucono-1,5-lactone 6-phosphate → 6-Phospho-D-gluconate in the vegetative cell cytoplasm. 6-Phospho-D-glucono-1,5-lactone lactonohydrolase (EC 1.1.1.47, 3.1.1.31), encoded by alr1602.
- NADP+ + 6-Phospho-D-gluconate → H+ + NADPH + CO2 + D-Ribulose 5-phosphate in the vegetative cell cytoplasm. 6-Phospho-D-gluconate:NADP+ 2-oxidoreductase (decarboxylating) (EC 1.1.1.44), encoded by alr5275.
- ATP + D-Gluconic acid ⇌ ADP + 6-Phospho-D-gluconate in the vegetative cell cytoplasm. ATP:D-Gluconate 6-phosphotransferase (EC 2.7.1.12), encoded by alr3086.
- ATP + D-Ribose → ADP + D-Ribose 5-phosphate in the vegetative cell cytoplasm. ATP:D-ribose 5-phosphotransferase (EC 2.7.1.15), encoded by all1784.
- ATP + D-Ribose 5-phosphate ⇌ AMP + 5-Phospho-alpha-D-ribose 1-diphosphate in the vegetative cell cytoplasm. ATP:D-ribose-5-phosphate pyrophosphotransferase (EC 2.7.6.1), encoded by alr4670.
- ATP + Deoxyribose → ADP + 2-Deoxy-D-ribose 5-phosphate in the vegetative cell cytoplasm. Deoxyribokinase (EC 2.7.1.15), encoded by all1784.
- 2-Deoxy-D-ribose 5-phosphate ⇌ Acetaldehyde + D-Glyceraldehyde 3-phosphate in the vegetative cell cytoplasm. 2-Deoxy-D-ribose-5-phosphate acetaldehyde-lyase (EC 4.1.2.4), encoded by alr4174.
- D-Fructose 6-phosphate + D-Glyceraldehyde 3-phosphate ⇌ D-Erythrose 4-phosphate + D-Xylulose 5-phosphate in the vegetative cell cytoplasm. D-Fructose 6-phosphate:D-glyceraldehyde-3-phosphate glycolaldehyde (EC 2.2.1.1), encoded by all4052 or alr3344.
- D-Glyceraldehyde 3-phosphate + Sedoheptulose 7-phosphate ⇌ D-Fructose 6-phosphate + D-Erythrose 4-phosphate in the vegetative cell cytoplasm. Sedoheptulose-7-phosphate:D-glyceraldehyde-3-phosphate (EC 2.2.1.2, 5.3.1.9), encoded by all2563 or all4020.
- 2-Dehydro-3-deoxy-6-phospho-D-gluconate ⇌ Pyruvate + D-Glyceraldehyde 3-phosphate in the vegetative cell cytoplasm. 2-dehydro-3-deoxy-D-gluconate-6-phosphate (EC 4.1.2.14), encoded by all4771.
- NADP+ + D-Glucose ⇌ H+ + NADPH + D-Glucono-1,5-lactone in the vegetative cell cytoplasm. D-glucose:NADP+ 1-oxidoreductase (EC 1.1.1.119, 1.1.1.359, 1.1.1.360), encoded by all3836.
- H2O + D-Glucono-1,5-lactone → D-Gluconic acid in the vegetative cell cytoplasm. D-Glucono-1,5-lactone lactonohydrolase (EC 3.1.1.17), no gene assigned.
- NADP+ + D-Gluconic acid ⇌ H+ + NADPH + 2-Keto-D-gluconic acid in the vegetative cell cytoplasm. D-gluconate:NADP+ oxidoreductase (EC 1.1.1.215), encoded by all8087.
- NADP+ + D-Glucose 6-phosphate → H+ + NADPH + D-Glucono-1,5-lactone 6-phosphate in the heterocyst cytoplasm. R00835 (EC 1.1.1.47, 1.1.1.49, 3.1.1.31), encoded by all4019.
- H2O + D-Glucono-1,5-lactone 6-phosphate → 6-Phospho-D-gluconate in the heterocyst cytoplasm. R02035 (EC 1.1.1.47, 3.1.1.31), encoded by alr1602.
- NADP+ + 6-Phospho-D-gluconate → H+ + NADPH + CO2 + D-Ribulose 5-phosphate in the heterocyst cytoplasm. R01528 (EC 1.1.1.44), encoded by alr5275.
- ATP + D-Gluconic acid ⇌ ADP + 6-Phospho-D-gluconate in the heterocyst cytoplasm. R01737 (EC 2.7.1.12), encoded by alr3086.
- ATP + D-Ribose → ADP + D-Ribose 5-phosphate in the heterocyst cytoplasm. R01051 (EC 2.7.1.15), encoded by all1784.
- ATP + D-Ribose 5-phosphate ⇌ AMP + 5-Phospho-alpha-D-ribose 1-diphosphate in the heterocyst cytoplasm. R01049 (EC 2.7.6.1), encoded by alr4670.
- ATP + Deoxyribose → ADP + 2-Deoxy-D-ribose 5-phosphate in the heterocyst cytoplasm. R02750 (EC 2.7.1.15), encoded by all1784.
- 2-Deoxy-D-ribose 5-phosphate ⇌ Acetaldehyde + D-Glyceraldehyde 3-phosphate in the heterocyst cytoplasm. R01066 (EC 4.1.2.4), encoded by alr4174.
- D-Fructose 6-phosphate + D-Glyceraldehyde 3-phosphate ⇌ D-Erythrose 4-phosphate + D-Xylulose 5-phosphate in the heterocyst cytoplasm. R01067 (EC 2.2.1.1), encoded by all4052 or alr3344.
- D-Glyceraldehyde 3-phosphate + Sedoheptulose 7-phosphate ⇌ D-Fructose 6-phosphate + D-Erythrose 4-phosphate in the heterocyst cytoplasm. R08575 (EC 2.2.1.2, 5.3.1.9), encoded by all2563 or all4020.
- 2-Dehydro-3-deoxy-6-phospho-D-gluconate ⇌ Pyruvate + D-Glyceraldehyde 3-phosphate in the heterocyst cytoplasm. R05605 (EC 4.1.2.14), encoded by all4771.
- NADP+ + D-Glucose ⇌ H+ + NADPH + D-Glucono-1,5-lactone in the heterocyst cytoplasm. R07147 (EC 1.1.1.119, 1.1.1.359, 1.1.1.360), encoded by all3836.
- H2O + D-Glucono-1,5-lactone → D-Gluconic acid in the heterocyst cytoplasm. R01519 (EC 3.1.1.17), no gene assigned.
- NADP+ + D-Gluconic acid ⇌ H+ + NADPH + 2-Keto-D-gluconic acid in the heterocyst cytoplasm. R01739 (EC 1.1.1.215), encoded by all8087.

Subsystem: Pentose phosphate pathway